Pathway: Metabolic pathways - Anoplophora glabripennis (Asian longhorned beetle) (part 3 of 9)
KEGG pathway agb01100
Organism: Anoplophora glabripennis (Asian longhorned beetle) (Eukaryotes > Animals > Insects > Coleoptera)
The steps and any description are KEGG's general ones. This genome's genes are matched to them by orthology.

[C5 isoprenoid biosynthesis, mevalonate pathway (module M00095, complete in this genome)]
5) (R)-5-Phosphomevalonate <=> (R)-5-Diphosphomevalonate. ATP + (R)-5-Phosphomevalonate <=> ADP + (R)-5-Diphosphomevalonate (R03245, EC 2.7.4.2). Catalysed by phosphomevalonate kinase: 108910016.
6) (R)-5-Diphosphomevalonate <=> Isopentenyl diphosphate. ATP + (R)-5-Diphosphomevalonate <=> ADP + Orthophosphate + Isopentenyl diphosphate + CO2 (R01121, EC 4.1.1.33). Catalysed by diphosphomevalonate decarboxylase: Mvd (108905240).
7) Isopentenyl diphosphate <=> Dimethylallyl diphosphate (R01123, EC 5.3.3.2). Catalysed by isopentenyl-diphosphate Delta-isomerase: 108905078.

[Pyrimidine degradation, uracil => beta-alanine, thymine => 3-aminoisobutanoate (module M00046, complete in this genome)]
1) Uracil <=> 5,6-Dihydrouracil. 5,6-Dihydrouracil + NADP+ <=> Uracil + NADPH + H+ (R00978, EC 1.3.1.2). Catalysed by dihydropyrimidine dehydrogenase (NADP+): su(r) (108909620).
2) 5,6-Dihydrouracil <=> 3-Ureidopropionate. 5,6-Dihydrouracil + H2O <=> 3-Ureidopropionate (R02269, EC 3.5.2.2). Catalysed by dihydropyrimidinase: CRMP (108910799).
3) 3-Ureidopropionate <=> beta-Alanine. 3-Ureidopropionate + H2O <=> beta-Alanine + CO2 + Ammonia (R00905, EC 3.5.1.6). Catalysed by beta-ureidopropionase: 108903876, 108915514.
4) New starting compound: Thymine <=> (R)-5,6-Dihydrothymine. (R)-5,6-Dihydrothymine + NADP+ <=> Thymine + NADPH + H+ (R01415, EC 1.3.1.2). Catalysed by dihydropyrimidine dehydrogenase (NADP+): su(r).
5) (R)-5,6-Dihydrothymine <=> (R)-3-Ureidoisobutyrate. (R)-5,6-Dihydrothymine + H2O <=> (R)-3-Ureidoisobutyrate (R03055, EC 3.5.2.2). Catalysed by dihydropyrimidinase: CRMP.
6) (R)-3-Ureidoisobutyrate <=> (R)-3-Amino-2-methylpropanoate. (R)-3-Ureidoisobutyrate + H2O <=> (R)-3-Amino-2-methylpropanoate + CO2 + Ammonia (R04666, EC 3.5.1.6). Catalysed by beta-ureidopropionase: 108903876, 108915514.

[Tetrahydrobiopterin biosynthesis, GTP => BH4 (module M00842, complete in this genome)]
1) GTP <=> Formamidopyrimidine nucleoside triphosphate. GTP + H2O <=> Formamidopyrimidine nucleoside triphosphate (R00428, EC 3.5.4.16). Catalysed by GTP cyclohydrolase IA: Pu (108913320).
2) Formamidopyrimidine nucleoside triphosphate <=> 2,5-Diaminopyrimidine nucleoside triphosphate. Formamidopyrimidine nucleoside triphosphate + H2O <=> 2,5-Diaminopyrimidine nucleoside triphosphate + Formate (R05046, EC 3.5.4.16). Catalysed by GTP cyclohydrolase IA: Pu.
3) 2,5-Diaminopyrimidine nucleoside triphosphate <=> 2,5-Diamino-6-(5'-triphosphoryl-3',4'-trihydroxy-2'-oxopentyl)-amino-4-oxopyrimidine (R05048, EC 3.5.4.16). Catalysed by GTP cyclohydrolase IA: Pu.
4) 2,5-Diamino-6-(5'-triphosphoryl-3',4'-trihydroxy-2'-oxopentyl)-amino-4-oxopyrimidine <=> 7,8-Dihydroneopterin 3'-triphosphate. 7,8-Dihydroneopterin 3'-triphosphate + H2O <=> 2,5-Diamino-6-(5'-triphosphoryl-3',4'-trihydroxy-2'-oxopentyl)-amino-4-oxopyrimidine (R04639, EC 3.5.4.16). Catalysed by GTP cyclohydrolase IA: Pu.
5) 7,8-Dihydroneopterin 3'-triphosphate <=> 6-Pyruvoyltetrahydropterin. 7,8-Dihydroneopterin 3'-triphosphate <=> 6-Pyruvoyltetrahydropterin + Triphosphate (R04286, EC 4.2.3.12). Catalysed by 6-pyruvoyltetrahydropterin/6-carboxytetrahydropterin synthase: purple (108908734).
6) 6-Pyruvoyltetrahydropterin <=> Tetrahydrobiopterin. Tetrahydrobiopterin + 2 NADP+ <=> 6-Pyruvoyltetrahydropterin + 2 NADPH + 2 H+ (R08208, EC 1.1.1.153). Catalysed by sepiapterin reductase: 108915085.

[Pyrimidine deoxyribonucleotide biosynthesis, UDP => dTTP (module M00938, complete in this genome)]
1) UDP <=> dUDP. Reaction R02018 (RnrL, RnrS), as in step 7 of module M00053.
2) dUDP <=> dUTP. Reaction R02331 (108905864, 108907626, awd, 108915066), as in step 8 of module M00053.
3) dUTP <=> dUMP. dUTP + H2O <=> dUMP + Diphosphate (R02100, EC 3.6.1.23). Catalysed by dUTP diphosphatase: 108913022, 111692396.
4) dUMP <=> dTMP. dUMP + 5,10-Methylenetetrahydrofolate <=> Dihydrofolate + dTMP (R02101, EC 2.1.1.45). Catalysed by thymidylate synthase: 108909000.
5) dTMP <=> dTDP. ATP + dTMP <=> ADP + dTDP (R02094, EC 2.7.4.9). Catalysed by dTMP kinase: 108903982.
6) dTDP <=> dTTP. ATP + dTDP <=> ADP + dTTP (R02093, EC 2.7.4.6). Catalysed by nucleoside-diphosphate kinase: 108905864, 108907626, awd, 108915066.

[Guanine ribonucleotide biosynthesis, IMP => GDP,GTP (module M00050, complete in this genome)]
1) IMP <=> Xanthosine 5'-phosphate. IMP + NAD+ + H2O <=> Xanthosine 5'-phosphate + NADH + H+ (R01130, EC 1.1.1.205). Catalysed by IMP dehydrogenase: ras (108910507).
2) Xanthosine 5'-phosphate <=> GMP. ATP + Xanthosine 5'-phosphate + Ammonia <=> AMP + Diphosphate + GMP (R01230, EC 6.3.5.2). Catalysed by GMP synthase (glutamine-hydrolysing): bur (108907273). Alternatively: ATP + Xanthosine 5'-phosphate + L-Glutamine + H2O <=> AMP + Diphosphate + GMP + L-Glutamate (R01231, EC 6.3.5.2). Catalysed by GMP synthase (glutamine-hydrolysing): bur.
3) GMP <=> GDP. ATP + GMP <=> ADP + GDP (R00332, EC 2.7.4.8). Catalysed by guanylate kinase: 108907654, 108914698.
4) GDP <=> GTP. ATP + GDP <=> ADP + GTP (R00330, EC 2.7.4.6). Catalysed by nucleoside-diphosphate kinase: 108905864, 108907626, awd, 108915066.

[Pyrimidine ribonucleotide biosynthesis, UMP => UDP/UTP,CDP/CTP (module M00052, complete in this genome)]
1) UMP <=> UDP. ATP + UMP <=> ADP + UDP (R00158, EC 2.7.4.14). Catalysed by UMP-CMP kinase: Dak1 (108915388); UMP-CMP kinase 2, mitochondrial: 108909942.
2) UDP <=> UTP. ATP + UDP <=> ADP + UTP (R00156, EC 2.7.4.6). Catalysed by nucleoside-diphosphate kinase: 108905864, 108907626, awd, 108915066.
3) UTP <=> CTP. ATP + UTP + Ammonia <=> ADP + Orthophosphate + CTP (R00571, EC 6.3.4.2). Catalysed by CTP synthase: 108905695. Alternatively: ATP + UTP + L-Glutamine + H2O <=> ADP + Orthophosphate + CTP + L-Glutamate (R00573, EC 6.3.4.2). Catalysed by CTP synthase: 108905695.
4) CTP <=> CDP. ATP + CDP <=> ADP + CTP (R00570, EC 2.7.4.6). Catalysed by nucleoside-diphosphate kinase: 108905864, 108907626, awd, 108915066.

[C1-unit interconversion, eukaryotes (module M00141, complete in this genome)]
1) Tetrahydrofolate <=> 5,10-Methylenetetrahydrofolate. 5,10-Methylenetetrahydrofolate + Glycine + H2O <=> Tetrahydrofolate + L-Serine (R00945, EC 2.1.2.1). Catalysed by glycine hydroxymethyltransferase: Shmt (108910076).
2) 5,10-Methylenetetrahydrofolate <=> 5,10-Methenyltetrahydrofolate. 5,10-Methylenetetrahydrofolate + NADP+ <=> 5,10-Methenyltetrahydrofolate + NADPH (R01220, EC 1.5.1.5). Catalysed by methylenetetrahydrofolate dehydrogenase (NADP+) / methenyltetrahydrofolate cyclohydrolase / formyltetrahydrofolate synthetase: pug (108909972). Alternatively: 5,10-Methylenetetrahydrofolate + NAD+ <=> 5,10-Methenyltetrahydrofolate + NADH (R01218, EC 1.5.1.15). Catalysed by methylenetetrahydrofolate dehydrogenase(NAD+) / 5,10-methenyltetrahydrofolate cyclohydrolase: Nmdmc (108915820).
3) 5,10-Methenyltetrahydrofolate <=> 10-Formyltetrahydrofolate. 5,10-Methenyltetrahydrofolate + H2O <=> 10-Formyltetrahydrofolate + H+ (R01655, EC 3.5.4.9). Catalysed by methylenetetrahydrofolate dehydrogenase (NADP+) / methenyltetrahydrofolate cyclohydrolase / formyltetrahydrofolate synthetase: pug; methylenetetrahydrofolate dehydrogenase(NAD+) / 5,10-methenyltetrahydrofolate cyclohydrolase: Nmdmc.
4) 10-Formyltetrahydrofolate <=> Tetrahydrofolate. Tetrahydrofolate + Formate + ATP <=> ADP + Orthophosphate + 10-Formyltetrahydrofolate (R00943, EC 6.3.4.3). Catalysed by methylenetetrahydrofolate dehydrogenase (NADP+) / methenyltetrahydrofolate cyclohydrolase / formyltetrahydrofolate synthetase: pug.

[Tyrosine degradation, tyrosine => homogentisate (module M00044, complete in this genome)]
1) L-Tyrosine <=> 3-(4-Hydroxyphenyl)pyruvate. L-Tyrosine + 2-Oxoglutarate <=> 3-(4-Hydroxyphenyl)pyruvate + L-Glutamate (R00734, EC 2.6.1.1, 2.6.1.5). Catalysed by tyrosine aminotransferase: 108912774; aspartate aminotransferase, cytoplasmic: 108903567, 108903574; aspartate aminotransferase, mitochondrial: Got2 (108913971).
2) 3-(4-Hydroxyphenyl)pyruvate <=> Homogentisate. 3-(4-Hydroxyphenyl)pyruvate + Oxygen <=> Homogentisate + CO2 (R02521, EC 1.13.11.27). Catalysed by 4-hydroxyphenylpyruvate dioxygenase: 108908721.
3) Homogentisate <=> 4-Maleylacetoacetate. Homogentisate + Oxygen <=> 4-Maleylacetoacetate (R02519, EC 1.13.11.5). Catalysed by homogentisate 1,2-dioxygenase: 108916807.
4) 4-Maleylacetoacetate <=> 4-Fumarylacetoacetate (R03181, EC 5.2.1.2). Catalysed by maleylacetoacetate isomerase: 108911389.
5) 4-Fumarylacetoacetate <=> Acetoacetate + Fumarate. Acetoacetate + Fumarate <=> 4-Fumarylacetoacetate + H2O (R01364, EC 3.7.1.2). Catalysed by fumarylacetoacetase: Faa (108907833).

[Coenzyme A biosynthesis, pantothenate => CoA (module M00120, complete in this genome)]
1) Pantothenate <=> D-4'-Phosphopantothenate. ATP + Pantothenate <=> ADP + D-4'-Phosphopantothenate (R03018, EC 2.7.1.33). Catalysed by type II pantothenate kinase: fbl (108906851), 108907220.
2) D-4'-Phosphopantothenate <=> (R)-4'-Phosphopantothenoyl-L-cysteine. ATP + D-4'-Phosphopantothenate + L-Cysteine <=> AMP + Diphosphate + (R)-4'-Phosphopantothenoyl-L-cysteine (R04230, EC 6.3.2.51). Catalysed by phosphopantothenate---cysteine ligase (ATP): 108916466.
3) (R)-4'-Phosphopantothenoyl-L-cysteine <=> Pantetheine 4'-phosphate. (R)-4'-Phosphopantothenoyl-L-cysteine <=> Pantetheine 4'-phosphate + CO2 (R03269, EC 4.1.1.36). Catalysed by phosphopantothenoylcysteine decarboxylase: 108908247.
4) Pantetheine 4'-phosphate <=> Dephospho-CoA. ATP + Pantetheine 4'-phosphate <=> Diphosphate + Dephospho-CoA (R03035, EC 2.7.7.3). Catalysed by phosphopantetheine adenylyltransferase / dephospho-CoA kinase: 108914903.
5) Dephospho-CoA <=> CoA. ATP + Dephospho-CoA <=> ADP + CoA (R00130, EC 2.7.1.24). Catalysed by phosphopantetheine adenylyltransferase / dephospho-CoA kinase: 108914903.

[Sphingosine biosynthesis (module M00099, complete in this genome)]
1) Palmitoyl-CoA <=> 3-Dehydrosphinganine. Palmitoyl-CoA + L-Serine <=> 3-Dehydrosphinganine + CoA + CO2 (R01281, EC 2.3.1.50). Catalysed by serine palmitoyltransferase: Spt-I (108907057), lace (108911891).
2) 3-Dehydrosphinganine <=> Sphinganine. Sphinganine + NADP+ <=> 3-Dehydrosphinganine + NADPH + H+ (R02978, EC 1.1.1.102). Catalysed by 3-dehydrosphinganine reductase: 108911414.
3) Sphinganine <=> Dihydroceramide. Acyl-CoA + Sphinganine <=> CoA + Dihydroceramide (R06517, EC 2.3.1.291). Catalysed by sphingoid base N-palmitoyltransferase: 108906836.
4) Dihydroceramide <=> N-Acylsphingosine. Dihydroceramide + 2 Ferrocytochrome b5 + Oxygen + 2 H+ <=> N-Acylsphingosine + 2 Ferricytochrome b5 + 2 H2O (R06519, EC 1.14.19.17). Catalysed by sphingolipid 4-desaturase/C4-monooxygenase: ifc (108915225).
5) N-Acylsphingosine <=> Sphingosine. N-Acylsphingosine + H2O <=> Fatty acid + Sphingosine (R01494, EC 3.5.1.23). Catalysed by neutral ceramidase: 108905724.

[N-glycan precursor trimming (module M00073, complete in this genome)]
1) (Glc)3 (GlcNAc)2 (Man)9 (Asn)1 <=> (Glc)2 (GlcNAc)2 (Man)9 (Asn)1. H2O + G00009 <=> beta-D-Glucose + G00171 (R05979, EC 3.2.1.106). Catalysed by mannosyl-oligosaccharide glucosidase: 108914645.
2) (Glc)2 (GlcNAc)2 (Man)9 (Asn)1 <=> (Glc)1 (GlcNAc)2 (Man)9 (Asn)1. H2O + G00171 <=> D-Glucose + G00010 (R05980, EC 3.2.1.207). Catalysed by mannosyl-oligosaccharide alpha-1,3-glucosidase: 108904462, 108904463, 108904474, 108904478, 108904479, 108904480, 108904484, GCS2alpha (108907955).
3) (Glc)1 (GlcNAc)2 (Man)9 (Asn)1 <=> (GlcNAc)2 (Man)9 (Asn)1. H2O + G00010 <=> D-Glucose + G00011 (R05981, EC 3.2.1.207). Catalysed by mannosyl-oligosaccharide alpha-1,3-glucosidase: 108904462, 108904463, 108904474, 108904478, 108904479, 108904480, 108904484, GCS2alpha.
4) (GlcNAc)2 (Man)9 (Asn)1 <=> (GlcNAc)2 (Man)8 (Asn)1. H2O + G00011 <=> D-Mannose + G10694 (R06722, EC 3.2.1.209). Catalysed by endoplasmic reticulum Man9GlcNAc2 1,2-alpha-mannosidase: alpha-Man-Ib (108910434).
5) (GlcNAc)2 (Man)8 (Asn)1 <=> (GlcNAc)2 (Man)5 (Asn)1. G10694 + 3 H2O <=> G00012 + 3 D-Mannose (R12479, EC 3.2.1.113). Catalysed by mannosyl-oligosaccharide alpha-1,2-mannosidase: 108909205.

[Molybdenum cofactor biosynthesis, GTP => molybdenum cofactor (module M00880, complete in this genome)]
1) GTP <=> (8S)-3',8-Cyclo-7,8-dihydroguanosine 5'-triphosphate. GTP + S-Adenosyl-L-methionine + Reduced acceptor <=> (8S)-3',8-Cyclo-7,8-dihydroguanosine 5'-triphosphate + 5'-Deoxyadenosine + L-Methionine + Acceptor (R09394, EC 4.1.99.22). Catalysed by GTP 3',8-cyclase / cyclic pyranopterin monophosphate synthase: Mocs1 (108914642).
2) (8S)-3',8-Cyclo-7,8-dihydroguanosine 5'-triphosphate <=> Precursor Z. (8S)-3',8-Cyclo-7,8-dihydroguanosine 5'-triphosphate + H2O <=> Precursor Z + Diphosphate (R11372, EC 4.6.1.17). Catalysed by GTP 3',8-cyclase / cyclic pyranopterin monophosphate synthase: Mocs1.
3) Precursor Z <=> Molybdopterin. Precursor Z + 2 Thiocarboxy-[sulfur-carrier protein] <=> Molybdopterin + 2 Sulfur-carrier protein (R09395, EC 2.8.1.12). Catalysed by molybdopterin synthase catalytic subunit: Mocs2B (108915284).
4) Molybdopterin <=> Adenylated molybdopterin. ATP + Molybdopterin <=> Diphosphate + Adenylated molybdopterin (R09726, EC 2.7.7.75). Catalysed by gephyrin: cin (108911110).
5) Adenylated molybdopterin <=> Molybdoenzyme molybdenum cofactor. Adenylated molybdopterin + Molybdate <=> Molybdoenzyme molybdenum cofactor + AMP + H2O (R09735, EC 2.10.1.1). Catalysed by gephyrin: cin.

[Guanine ribonucleotide degradation, GMP => Urate (module M00959, complete in this genome)]
1) GMP <=> Guanosine. GMP + H2O <=> Guanosine + Orthophosphate (R01227, EC 3.1.3.5). Catalysed by 5'-nucleotidase: 108905067, Nt5b; 5'-nucleotidase: 108905674.
2) Guanosine <=> Guanine. Guanosine + Orthophosphate <=> Guanine + alpha-D-Ribose 1-phosphate (R02147, EC 2.4.2.1). Catalysed by purine-nucleoside phosphorylase: 108910857, 108911171, 108912159.
3) Guanine <=> Xanthine. Guanine + H2O <=> Xanthine + Ammonia (R01676, EC 3.5.4.3). Catalysed by guanine deaminase: 108911646.
4) Xanthine <=> Urate. Reaction R02103 (ry, 108906838, 108909767, 108909768, 108909769), as in step 7 of module M00958. Alternatively: Reaction R02107 (ry, 108906838, 108909767, 108909768, 108909769), as in step 7 of module M00958.

[Methionine degradation (module M00035, complete in this genome)]
1) L-Methionine <=> S-Adenosyl-L-methionine. Orthophosphate + Diphosphate + S-Adenosyl-L-methionine <=> ATP + L-Methionine + H2O (R00177, EC 2.5.1.6). Catalysed by S-adenosylmethionine synthetase: 108911966.
2) S-Adenosyl-L-methionine <=> S-Adenosyl-L-homocysteine. S-Adenosyl-L-methionine + DNA cytosine <=> S-Adenosyl-L-homocysteine + 5-Methylcytosine in DNA (R04858, EC 2.1.1.37). Catalysed by DNA (cytosine-5)-methyltransferase 1: 108905187, 108912789.
3) S-Adenosyl-L-homocysteine <=> L-Homocysteine. S-Adenosyl-L-homocysteine + H2O <=> Adenosine + L-Homocysteine (R00192, EC 3.13.2.1). Catalysed by adenosylhomocysteinase: 108907212, 108917052.
4) L-Serine + L-Homocysteine <=> L-Cystathionine. L-Serine + L-Homocysteine <=> L-Cystathionine + H2O (R01290, EC 4.2.1.22). Catalysed by cystathionine beta-synthase: 108905110.

[Adenine ribonucleotide biosynthesis, IMP => ADP,ATP (module M00049, complete in this genome)]
1) IMP <=> N6-(1,2-Dicarboxyethyl)-AMP. GTP + IMP + L-Aspartate <=> GDP + Orthophosphate + N6-(1,2-Dicarboxyethyl)-AMP (R01135, EC 6.3.4.4). Catalysed by adenylosuccinate synthase: 108904705.
2) N6-(1,2-Dicarboxyethyl)-AMP <=> AMP. N6-(1,2-Dicarboxyethyl)-AMP <=> Fumarate + AMP (R01083, EC 4.3.2.2). Catalysed by adenylosuccinate lyase: 108918000.
3) AMP => ADP. ATP + AMP <=> 2 ADP (R00127, EC 2.7.4.3). Catalysed by adenylate kinase: 108910877, Ak1 (108910884), 108913409, Ak2 (108916964); adenylate kinase: Ak6 (108917441). Alternatively: Nucleoside triphosphate + AMP <=> NDP + ADP (R00333, EC 2.7.4.10). Catalysed by nucleoside-triphosphate--adenylate kinase: Ak3 (108910832).
4) ADP <=> ATP. ATP + NDP <=> ADP + Nucleoside triphosphate (R00331, EC 2.7.4.6). Catalysed by nucleoside-diphosphate kinase: 108905864, 108907626, awd, 108915066.

[Inositol phosphate metabolism, PI=> PIP2 => Ins(1,4,5)P3 => Ins(1,3,4,5)P4 (module M00130, complete in this genome)]
1) 1-Phosphatidyl-D-myo-inositol <=> 1-Phosphatidyl-1D-myo-inositol 4-phosphate. ATP + 1-Phosphatidyl-D-myo-inositol <=> ADP + 1-Phosphatidyl-1D-myo-inositol 4-phosphate (R03361, EC 2.7.1.67). Catalysed by phosphatidylinositol 4-kinase A: Pi4KIIIalpha (108911746); phosphatidylinositol 4-kinase type 2: Pi4KIIalpha (108907880); phosphatidylinositol 4-kinase B: 108915951.
2) 1-Phosphatidyl-1D-myo-inositol 4-phosphate <=> 1-Phosphatidyl-D-myo-inositol 4,5-bisphosphate. ATP + 1-Phosphatidyl-1D-myo-inositol 4-phosphate <=> ADP + 1-Phosphatidyl-D-myo-inositol 4,5-bisphosphate (R03469, EC 2.7.1.68). Catalysed by 1-phosphatidylinositol-4-phosphate 5-kinase: PIP5K59B (108907845).
3) 1-Phosphatidyl-D-myo-inositol 4,5-bisphosphate <=> D-myo-Inositol 1,4,5-trisphosphate. 1-Phosphatidyl-D-myo-inositol 4,5-bisphosphate + H2O <=> D-myo-Inositol 1,4,5-trisphosphate + 1,2-Diacyl-sn-glycerol (R03435, EC 3.1.4.11). Catalysed by phosphatidylinositol phospholipase C, gamma-1: 108906346, sl (108906363); phosphatidylinositol phospholipase C, beta: norpA (108905453), Plc21C (108906145); phosphatidylinositol phospholipase C, epsilon: 108917903.
4) D-myo-Inositol 1,4,5-trisphosphate <=> 1D-myo-Inositol 1,3,4,5-tetrakisphosphate. ATP + D-myo-Inositol 1,4,5-trisphosphate <=> ADP + 1D-myo-Inositol 1,3,4,5-tetrakisphosphate (R03433, EC 2.7.1.127). Catalysed by 1D-myo-inositol-triphosphate 3-kinase: IP3K2 (108903259), IP3K1 (108913959).

[Inositol phosphate metabolism, Ins(1,3,4,5)P4 => Ins(1,3,4)P3 => myo-inositol (module M00131, complete in this genome)]
1) 1D-myo-Inositol 1,3,4,5-tetrakisphosphate <=> 1D-myo-Inositol 1,3,4-trisphosphate. 1D-myo-Inositol 1,3,4,5-tetrakisphosphate + H2O <=> 1D-myo-Inositol 1,3,4-trisphosphate + Orthophosphate (R03430, EC 3.1.3.56). Catalysed by inositol polyphosphate 5-phosphatase INPP5A: 5PtaseI (108915430); inositol polyphosphate 5-phosphatase INPP5J/K: 108907929.
2) 1D-myo-Inositol 1,3,4-trisphosphate <=> D-myo-Inositol 3,4-bisphosphate. 1D-myo-Inositol 1,3,4-trisphosphate + H2O <=> D-myo-Inositol 3,4-bisphosphate + Orthophosphate (R03427, EC 3.1.3.57). Catalysed by inositol polyphosphate 1-phosphatase: Ipp (108911859).
3) D-myo-Inositol 3,4-bisphosphate <=> 1D-myo-Inositol 3-phosphate. D-myo-Inositol 3,4-bisphosphate + H2O <=> 1D-myo-Inositol 3-phosphate + Orthophosphate (R04372, EC 3.1.3.66). Catalysed by inositol polyphosphate-4-phosphatase: 108910133.
4) 1D-myo-Inositol 3-phosphate <=> myo-Inositol. 1D-myo-Inositol 3-phosphate + H2O <=> myo-Inositol + Orthophosphate (R01187, EC 3.1.3.25). Catalysed by myo-inositol-1(or 4)-monophosphatase: 108904311, 108916568.

[Glycosaminoglycan biosynthesis, linkage tetrasaccharide (module M00057, complete in this genome)]
1) [Protein]-L-serine <=> (Xyl)1 (Ser)1. UDP-D-xylose + [Protein]-L-serine <=> UDP + G00154 (R05925, EC 2.4.2.26). Catalysed by protein xylosyltransferase: 108907464.
2) (Xyl)1 (Ser)1 <=> (Gal)1 (Xyl)1 (Ser)1. UDP-D-galactose + G00154 <=> UDP + G00155 (R05926, EC 2.4.1.133). Catalysed by xylosylprotein 4-beta-galactosyltransferase: 108913888.
3) (Gal)1 (Xyl)1 (Ser)1 <=> (Gal)2 (Xyl)1 (Ser)1. UDP-D-galactose + G00155 <=> UDP + G00156 (R05927, EC 2.4.1.134). Catalysed by galactosylxylosylprotein 3-beta-galactosyltransferase: 108910758.
4) (Gal)2 (Xyl)1 (Ser)1 <=> (Gal)2 (GlcA)1 (Xyl)1 (Ser)1. UDP-D-glucuronate + G00156 <=> UDP + G00157 (R05928, EC 2.4.1.135). Catalysed by galactosylgalactosylxylosylprotein 3-beta-glucuronosyltransferase 3: 108910299.

[Glycine cleavage system (module M00621, complete in this genome)]
1) Glycine + Lipoylprotein <=> [Protein]-S8-aminomethyldihydrolipoyllysine + CO2 (R03425, EC 1.4.4.2). Catalysed by glycine cleavage system P protein (glycine dehydrogenase): 108905146.
2) [Protein]-S8-aminomethyldihydrolipoyllysine + Tetrahydrofolate <=> Dihydrolipoylprotein + 5,10-Methylenetetrahydrofolate + Ammonia (R04125, EC 2.1.2.10). Catalysed by glycine cleavage system T protein (aminomethyltransferase): 108913554.
3) Dihydrolipoylprotein <=> Lipoylprotein. Dihydrolipoylprotein + NAD+ <=> Lipoylprotein + NADH + H+ (R03815, EC 1.8.1.4). Catalysed by dihydrolipoyl dehydrogenase: 108908950.
4) From the substrate of step 2: Glycine + Tetrahydrofolate <=> Ammonia + 5,10-Methylenetetrahydrofolate. Glycine + Tetrahydrofolate + NAD+ <=> 5,10-Methylenetetrahydrofolate + Ammonia + CO2 + NADH + H+ (R01221, EC 1.4.1.27). Catalysed by glycine cleavage system P protein (glycine dehydrogenase): 108905146; dihydrolipoyl dehydrogenase: 108908950; glycine cleavage system T protein (aminomethyltransferase): 108913554; glycine cleavage system H protein: ppl (108905608).

[Galactose degradation, Leloir pathway, galactose => alpha-D-glucose-1P (module M00632, complete in this genome)]
1) D-Galactose <=> alpha-D-Galactose (R10619, EC 5.1.3.3). Catalysed by aldose 1-epimerase: 108907796, 108907797, 108907798.
2) alpha-D-Galactose <=> alpha-D-Galactose 1-phosphate. ATP + alpha-D-Galactose <=> ADP + alpha-D-Galactose 1-phosphate (R01092, EC 2.7.1.6). Catalysed by galactokinase: 108916337.
3) alpha-D-Galactose 1-phosphate + UDP-glucose <=> UDP-alpha-D-galactose + D-Glucose 1-phosphate. UDP-glucose + alpha-D-Galactose 1-phosphate <=> D-Glucose 1-phosphate + UDP-alpha-D-galactose (R00955, EC 2.7.7.12). Catalysed by UDPglucose--hexose-1-phosphate uridylyltransferase: 108907667.
4) UDP-alpha-D-galactose <=> UDP-glucose. UDP-glucose <=> UDP-alpha-D-galactose (R00291, EC 5.1.3.2). Catalysed by UDP-glucose 4-epimerase: 108912960.

[Dermatan sulfate degradation (module M00076, complete in this genome)]
1) Dermatan sulfate <=> (GalNAc)2 (GlcA)1 (LIdoA)1 (S)3. Reaction R07820. No gene is listed for this step.
2) (GalNAc)2 (GlcA)1 (LIdoA)1 (S)3 <=> (GalNAc)2 (GlcA)1 (LIdoA)1 (S)2. G13041 + H2O <=> G13042 + Sulfate (R07821, EC 3.1.6.13). Catalysed by iduronate 2-sulfatase: 108911873.
3) (GalNAc)2 (GlcA)1 (LIdoA)1 (S)2 <=> (GalNAc)2 (GlcA)1 (S)2. G13042 + H2O <=> G12336 + L-Iduronic acid (R07822, EC 3.2.1.76). Catalysed by L-iduronidase: 108906514.
4) (GalNAc)2 (GlcA)1 (S)2 <=> (GalNAc)2 (GlcA)1 (S)1. G12336 + H2O <=> G13043 + Sulfate (R07823, EC 3.1.6.12). Catalysed by arylsulfatase B: 108904382, 108904791, 108911436, 108914912, 108915058.
5) (GalNAc)2 (GlcA)1 (S)1 <=> DWA-2. G13043 + H2O <=> DWA-2 + N-Acetylgalactosamine (R07824, EC 3.2.1.35). Catalysed by hyaluronoglucosaminidase: 108916042.

[Fatty acid biosynthesis, initiation (module M00082, complete in this genome)]
1) Acetyl-CoA <=> Malonyl-CoA. ATP + Acetyl-CoA + HCO3- <=> ADP + Orthophosphate + Malonyl-CoA (R00742, EC 6.4.1.2). Catalysed by acetyl-CoA carboxylase / biotin carboxylase 1: 108909775.
2) Malonyl-CoA <=> Malonyl-[acyl-carrier protein]. Malonyl-CoA + Acyl-carrier protein <=> CoA + Malonyl-[acyl-carrier protein] (R01626, EC 2.3.1.39, 2.3.1.85). Catalysed by [acyl-carrier-protein] S-malonyltransferase: 108912887, 108916641; fatty acid synthase, animal type: 108904619, 108907685, 108907709, 108909811, 108910339, 108911983, 108913380, 108914573, 108915456, 108915506, 108915555, FASN1, 108917957.
3) From the substrate of step 1: Acetyl-CoA <=> Acetyl-[acyl-carrier protein]. Acetyl-CoA + Acyl-carrier protein <=> CoA + Acetyl-[acyl-carrier protein] (R01624, EC 2.3.1.85). Catalysed by fatty acid synthase, animal type: 108904619, 108907685, 108907709, 108909811, 108910339, 108911983, 108913380, 108914573, 108915456, 108915506, 108915555, FASN1, 108917957.
4) Acetyl-[acyl-carrier protein] + Malonyl-[acyl-carrier protein] <=> Acetoacetyl-[acp]. Reaction R04355 (108904619, 108907685, 108907709, 108909811, 108910339, 108911983, 108913380, 108914573, 108915456, 108915506, 108915555, FASN1, 108917957, 108908475), as in step 1 of module M00083.

[Triacylglycerol biosynthesis (module M00089, complete in this genome)]
1) sn-Glycerol 3-phosphate <=> 1-Acyl-sn-glycerol 3-phosphate. sn-Glycerol 3-phosphate + Acyl-CoA <=> 1-Acyl-sn-glycerol 3-phosphate + CoA (R00851, EC 2.3.1.15). Catalysed by glycerol-3-phosphate O-acyltransferase 1/2: mino (108917145); glycerol-3-phosphate O-acyltransferase 3/4: Gpat4 (108904040).
2) 1-Acyl-sn-glycerol 3-phosphate <=> Phosphatidate. Phosphatidate + CoA <=> 1-Acyl-sn-glycerol 3-phosphate + Acyl-CoA (R02241, EC 2.3.1.51). Catalysed by lysophosphatidate acyltransferase: Agpat1 (108912788); lysocardiolipin and lysophospholipid acyltransferase: 108906389; lysophosphatidic acid acyltransferase / lysophosphatidylinositol acyltransferase: 108915634.
3) Phosphatidate <=> 1,2-Diacyl-sn-glycerol. Phosphatidate + H2O <=> 1,2-Diacyl-sn-glycerol + Orthophosphate (R02239, EC 3.1.3.4). Catalysed by phospholipid phosphatase: 108908455, 108913177; phosphatidate phosphatase LPIN: Lpin (108909763).
4) 1,2-Diacyl-sn-glycerol <=> Triacylglycerol. Triacylglycerol + CoA <=> 1,2-Diacyl-sn-glycerol + Acyl-CoA (R02251, EC 2.3.1.20). Catalysed by diacylglycerol O-acyltransferase 1: mdy (108912570).

[UDP-GlcNAc biosynthesis, eukaryotes, Fru-6P => UDP-GlcNAc (module M00892, complete in this genome)]
1) D-Fructose 6-phosphate <=> D-Glucosamine 6-phosphate. L-Glutamine + D-Fructose 6-phosphate <=> L-Glutamate + D-Glucosamine 6-phosphate (R00768, EC 2.6.1.16). Catalysed by glutamine---fructose-6-phosphate transaminase (isomerizing): 108910824.
2) D-Glucosamine 6-phosphate <=> N-Acetyl-D-glucosamine 6-phosphate. Acetyl-CoA + D-Glucosamine 6-phosphate <=> CoA + N-Acetyl-D-glucosamine 6-phosphate (R02058, EC 2.3.1.4). Catalysed by glucosamine-phosphate N-acetyltransferase: Gnpnat (108910946).
3) N-Acetyl-D-glucosamine 6-phosphate <=> N-Acetyl-alpha-D-glucosamine 1-phosphate (R08193, EC 5.4.2.3). Catalysed by phosphoacetylglucosamine mutase: nst (108915003).
4) N-Acetyl-alpha-D-glucosamine 1-phosphate <=> UDP-N-acetyl-alpha-D-glucosamine. UTP + N-Acetyl-alpha-D-glucosamine 1-phosphate <=> Diphosphate + UDP-N-acetyl-alpha-D-glucosamine (R00416, EC 2.7.7.23). Catalysed by UDP-N-acetylglucosamine/UDP-N-acetylgalactosamine diphosphorylase: 108908813, 108916987.

[Proline metabolism (module M00972, complete in this genome)]
1) L-Ornithine <=> L-Glutamate 5-semialdehyde. L-Ornithine + 2-Oxoglutarate <=> L-Glutamate 5-semialdehyde + L-Glutamate (R00667, EC 2.6.1.13). Catalysed by ornithine--oxo-acid transaminase: Oat (108916584).
2) L-Glutamate 5-semialdehyde <=> (S)-1-Pyrroline-5-carboxylate. L-Glutamate 5-semialdehyde <=> (S)-1-Pyrroline-5-carboxylate + H2O (R03314). Non-enzymatic.
3) (S)-1-Pyrroline-5-carboxylate <=> L-Proline. L-Proline + NAD+ <=> (S)-1-Pyrroline-5-carboxylate + NADH + H+ (R01248, EC 1.5.1.2). Catalysed by pyrroline-5-carboxylate reductase: 108906621, 108906630, P5cr-2 (108910549). Alternatively: L-Proline + NADP+ <=> (S)-1-Pyrroline-5-carboxylate + NADPH + H+ (R01251, EC 1.5.1.2). Catalysed by pyrroline-5-carboxylate reductase: 108906621, 108906630, P5cr-2.
4) L-Proline <=> (S)-1-Pyrroline-5-carboxylate. L-Proline + Quinone <=> (S)-1-Pyrroline-5-carboxylate + Hydroquinone (R01253, EC 1.5.5.2). Catalysed by proline dehydrogenase: slgA (108910615).

[Serine biosynthesis, glycerate-3P => serine (module M00020, complete in this genome)]
1) 3-Phospho-D-glycerate <=> 3-Phosphonooxypyruvate. 3-Phospho-D-glycerate + NAD+ <=> 3-Phosphonooxypyruvate + NADH + H+ (R01513, EC 1.1.1.95). Catalysed by D-3-phosphoglycerate dehydrogenase / 2-oxoglutarate reductase: 108914380.
2) 3-Phosphonooxypyruvate <=> O-Phospho-L-serine. O-Phospho-L-serine + 2-Oxoglutarate <=> 3-Phosphonooxypyruvate + L-Glutamate (R04173, EC 2.6.1.52). Catalysed by phosphoserine aminotransferase: 108906515.
3) O-Phospho-L-serine <=> L-Serine. O-Phospho-L-serine + H2O <=> L-Serine + Orthophosphate (R00582, EC 3.1.3.3). Catalysed by phosphoserine phosphatase: 108905424.

[GABA (gamma-Aminobutyrate) shunt (module M00027, complete in this genome)]
1) L-Glutamate <=> 4-Aminobutanoate. L-Glutamate <=> 4-Aminobutanoate + CO2 (R00261, EC 4.1.1.15). Catalysed by glutamate decarboxylase: 108907856.
2) 4-Aminobutanoate <=> Succinate semialdehyde. 4-Aminobutanoate + 2-Oxoglutarate <=> Succinate semialdehyde + L-Glutamate (R01648, EC 2.6.1.19). Catalysed by 4-aminobutyrate aminotransferase / (S)-3-amino-2-methylpropionate transaminase: 108908084, 108911059.
3) Succinate semialdehyde <=> Succinate. Succinate semialdehyde + NAD+ + H2O <=> Succinate + NADH + H+ (R00713, EC 1.2.1.24). Catalysed by succinate-semialdehyde dehydrogenase: Ssadh (108911319).

[C10-C20 isoprenoid biosynthesis, non-plant eukaryotes (module M00367, complete in this genome)]
1) Dimethylallyl diphosphate + Isopentenyl diphosphate <=> Geranyl diphosphate. Dimethylallyl diphosphate + Isopentenyl diphosphate <=> Diphosphate + Geranyl diphosphate (R01658, EC 2.5.1.1). Catalysed by farnesyl diphosphate synthase: 108904818, Fpps (108904827), 108916755; geranylgeranyl diphosphate synthase, type III: qm (108911309).
2) Geranyl diphosphate + Isopentenyl diphosphate <=> trans,trans-Farnesyl diphosphate. Geranyl diphosphate + Isopentenyl diphosphate <=> Diphosphate + trans,trans-Farnesyl diphosphate (R02003, EC 2.5.1.10). Catalysed by farnesyl diphosphate synthase: 108904818, Fpps, 108916755; geranylgeranyl diphosphate synthase, type III: qm.
3) trans,trans-Farnesyl diphosphate + Isopentenyl diphosphate <=> Geranylgeranyl diphosphate. trans,trans-Farnesyl diphosphate + Isopentenyl diphosphate <=> Diphosphate + Geranylgeranyl diphosphate (R02061, EC 2.5.1.29). Catalysed by geranylgeranyl diphosphate synthase, type III: qm.

[Glycosaminoglycan biosynthesis, chondroitin sulfate backbone (module M00058, complete in this genome)]
1) (Gal)2 (GlcA)1 (Xyl)1 (Ser)1 <=> (Gal)2 (GalNAc)1 (GlcA)1 (Xyl)1 (Ser)1. UDP-N-acetyl-D-galactosamine + G00157 <=> UDP + G00158 (R05929, EC 2.4.1.174). Catalysed by chondroitin sulfate N-acetylgalactosaminyltransferase 1/2: Csgalnact (108911720).
2) (Gal)2 (GalNAc)1 (GlcA)1 (Xyl)1 (Ser)1 <=> (Gal)2 (GalNAc)1 (GlcA)2 (Xyl)1 (Ser)1. UDP-D-glucuronate + G00158 <=> UDP + G00159 (R05931, EC 2.4.1.226). Catalysed by chondroitin polymerizing factor: Chpf (108907015); chondroitin sulfate synthase: 108917354.
3) (Gal)2 (GalNAc)1 (GlcA)2 (Xyl)1 (Ser)1 <=> (Gal)2 (GalNAc)2 (GlcA)2 (Xyl)1 (Ser)1. UDP-N-acetyl-D-galactosamine + G00159 <=> UDP + G00160 (R05932, EC 2.4.1.175). Catalysed by chondroitin polymerizing factor: Chpf; chondroitin sulfate synthase: 108917354.

[Glycosaminoglycan biosynthesis, heparan sulfate backbone (module M00059, complete in this genome)]
1) (Gal)2 (GlcA)1 (Xyl)1 (Ser)1 <=> (Gal)2 (GlcA)1 (GlcNAc)1 (Xyl)1 (Ser)1. UDP-N-acetyl-D-glucosamine + G00157 <=> UDP + G00162 (R05930, EC 2.4.1.223). Catalysed by alpha-1,4-N-acetylglucosaminyltransferase EXTL3: botv (108912068).
2) (Gal)2 (GlcA)1 (GlcNAc)1 (Xyl)1 (Ser)1 <=> (Gal)2 (GlcA)2 (GlcNAc)1 (Xyl)1 (Ser)1. UDP-D-glucuronate + G00162 <=> UDP + G00163 (R05935, EC 2.4.1.225). Catalysed by glucuronyl/N-acetylglucosaminyl transferase EXT1: ttv (108912966); glucuronyl/N-acetylglucosaminyl transferase EXT2: sotv (108913506).
3) (Gal)2 (GlcA)2 (GlcNAc)1 (Xyl)1 (Ser)1 <=> (Gal)2 (GlcA)2 (GlcNAc)2 (Xyl)1 (Ser)1. UDP-N-acetyl-D-glucosamine + G00163 <=> UDP + G00164 (R05936, EC 2.4.1.224). Catalysed by alpha-1,4-N-acetylglucosaminyltransferase EXTL3: botv.

[Proline biosynthesis, glutamate => proline (module M00015, complete in this genome)]
1) L-Glutamate <=> L-Glutamyl 5-phosphate. ATP + L-Glutamate <=> ADP + L-Glutamyl 5-phosphate (R00239, EC 2.7.2.11). Catalysed by delta-1-pyrroline-5-carboxylate synthetase: 108907168, 108914096.
2) L-Glutamyl 5-phosphate <=> L-Glutamate 5-semialdehyde. L-Glutamate 5-semialdehyde + Orthophosphate + NADP+ <=> L-Glutamyl 5-phosphate + NADPH + H+ (R03313, EC 1.2.1.41). Catalysed by delta-1-pyrroline-5-carboxylate synthetase: 108907168, 108914096.
3) L-Glutamate 5-semialdehyde <=> (S)-1-Pyrroline-5-carboxylate. L-Glutamate 5-semialdehyde <=> (S)-1-Pyrroline-5-carboxylate + H2O (R03314). Non-enzymatic.
4) (S)-1-Pyrroline-5-carboxylate <=> L-Proline. Reaction R01251 (108906621, 108906630, P5cr-2), as in step 3 of module M00972.

[Acylglycerol degradation (module M00098, complete in this genome)]
1) Triacylglycerol <=> 1,2-Diacyl-sn-glycerol. Triacylglycerol + H2O <=> 1,2-Diacyl-sn-glycerol + Fatty acid (R02250, EC 3.1.1.3). Catalysed by pancreatic triacylglycerol lipase: 108914461; pancreatic lipase-related protein 1: 108903435, 108908467.
2) 1,2-Diacyl-sn-glycerol <=> 1-Acylglycerol. 1,2-Diacyl-sn-glycerol + H2O <=> 1-Acylglycerol + Fatty acid (R02687, EC 3.1.1.3). Catalysed by pancreatic triacylglycerol lipase: 108914461; pancreatic lipase-related protein 1: 108903435, 108908467.
3) 1-Acylglycerol <=> Glycerol. 1-Acylglycerol + H2O <=> Glycerol + Fatty acid (R01351, EC 3.1.1.23). Catalysed by abhydrolase domain-containing protein 16A: 108915652.

[UDP-Glc biosynthesis, Glc => UDP-Glc (module M00549, complete in this genome)]
1) alpha-D-Glucose <=> alpha-D-Glucose 6-phosphate. Reaction R01786 (108909796, 108916327), as in step 1 of module M00001.
2) alpha-D-Glucose 6-phosphate <=> D-Glucose 1-phosphate. D-Glucose 1-phosphate <=> alpha-D-Glucose 6-phosphate (R00959, EC 5.4.2.2). Catalysed by phosphoglucomutase: Pgm1 (108908552); phosphoglucomutase / phosphopentomutase: 108905847.
3) D-Glucose 1-phosphate <=> UDP-glucose. UTP + D-Glucose 1-phosphate <=> Diphosphate + UDP-glucose (R00289, EC 2.7.7.9). Catalysed by UTP--glucose-1-phosphate uridylyltransferase: 108914349.

[Phosphatidylethanolamine (PE) biosynthesis, ethanolamine => PE (module M00092, complete in this genome)]
1) Ethanolamine <=> Ethanolamine phosphate. ATP + Ethanolamine <=> ADP + Ethanolamine phosphate (R01468, EC 2.7.1.82). Catalysed by ethanolamine kinase: eas (108911207); choline/ethanolamine kinase: 108904900.
2) Ethanolamine phosphate <=> CDP-ethanolamine. CTP + Ethanolamine phosphate <=> Diphosphate + CDP-ethanolamine (R02038, EC 2.7.7.14). Catalysed by ethanolamine-phosphate cytidylyltransferase: 108913257.
3) CDP-ethanolamine <=> Phosphatidylethanolamine. CDP-ethanolamine + 1,2-Diacyl-sn-glycerol <=> CMP + Phosphatidylethanolamine (R02057, EC 2.7.8.1). Catalysed by ethanolaminephosphotransferase: 108903890, bbc (108912011).

[Arginine biosynthesis, ornithine => arginine (module M00844, complete in this genome)]
1) Carbamoyl phosphate + L-Ornithine <=> L-Citrulline. Carbamoyl phosphate + L-Ornithine <=> Orthophosphate + L-Citrulline (R01398, EC 2.1.3.3). Catalysed by ornithine carbamoyltransferase: 108916051.
2) L-Citrulline + L-Aspartate <=> N-(L-Arginino)succinate. ATP + L-Citrulline + L-Aspartate <=> AMP + Diphosphate + N-(L-Arginino)succinate (R01954, EC 6.3.4.5). Catalysed by argininosuccinate synthase: 108908667.
3) N-(L-Arginino)succinate <=> L-Arginine + Fumarate. N-(L-Arginino)succinate <=> Fumarate + L-Arginine (R01086, EC 4.3.2.1). Catalysed by argininosuccinate lyase: 108906481.
